One subsystem of Lahtvee2016 - Automatically generated model for S. cerevisiae - etoh40_3 (BioModels MODEL1511100005), a genome-scale metabolic model of Saccharomyces cerevisiae: 11 reactions.

1. Branched-chain-amino-acid aminotransferase, cytosolic, EC 2.6.1.42
   L-glutamate + 3-methyl-2-oxopentanoate ⇌ 2-oxoglutarate + L-isoleucine  (cytosol)

2. Branched-chain-amino-acid aminotransferase, cytosolic, EC 2.6.1.42
   (R)-3-methyl-2-oxobutanoate + L-glutamate ⇌ L-valine + 2-oxoglutarate  (cytosol)

3. Branched-chain-amino-acid aminotransferase, cytosolic, EC 2.6.1.42
   L-glutamate + 4-methyl-2-oxopentanoate ⇌ 2-oxoglutarate + L-leucine  (cytosol)

4. 3-isopropylmalate dehydrogenase, EC 1.1.1.85
   NAD(+) + 2-isopropylmalate → NADH + 4-methyl-2-oxopentanoate + CO2  (cytosol)

5. Acetolactate synthase catalytic subunit, mitochondrial, EC 2.2.1.6
   pyruvate + 2-oxobutanoate → acetohydroxybutyrate + CO2  (mitochondria)

6. Ketol-acid reductoisomerase, mitochondrial, EC 1.1.1.86
   NADPH + acetohydroxybutyrate → NADP(+) + (2R,3R)-2,3-dihydroxy-3-methylpentanoate  (mitochondria)

7. Dihydroxy-acid dehydratase, mitochondrial, EC 4.2.1.9
   (2R,3R)-2,3-dihydroxy-3-methylpentanoate → 3-methyl-2-oxopentanoate + H2O  (mitochondria)

8. Acetolactate synthase catalytic subunit, mitochondrial, EC 2.2.1.6
   2 pyruvate → 2-acetolactate + CO2  (mitochondria)

9. Ketol-acid reductoisomerase, mitochondrial, EC 1.1.1.86
   NADPH + 2-acetolactate → NADP(+) + (R)-3-hydroxy-3-methyl-2-oxobutanoate  (mitochondria)

10. Dihydroxy-acid dehydratase, mitochondrial, EC 4.2.1.9
   (R)-3-hydroxy-3-methyl-2-oxobutanoate → (R)-3-methyl-2-oxobutanoate + H2O  (mitochondria)

11. 2-isopropylmalate synthase, EC 2.3.3.13
   acetyl-CoA + (R)-3-methyl-2-oxobutanoate + H2O → coenzyme A + 2-isopropylmalate  (mitochondria)

Subsystem: Branched chain amino acid metabolism (valine, leucine, and isoleucine)